Path2Models BMID000000140851: Biosynthesis of siderophore group nonribosomal peptides
Organism: Bacillus amyloliquefaciens (strain FZB42)
3 reactions and 8 genes.
The model assigns no subsystems; reactions are grouped by the KEGG pathway of their KEGG reaction, so a group may be only a fragment of its pathway. Arrows are two-way because the pipeline did not curate directions.

1. chorismate hydroxymutase, EC 5.4.4.2, 5.4.99.6
   chorismate(2-) <-> isochorismate(2-)  (intracellular)
   Genes: RBAM_RS14075 [RBAM_027810] or dhbC [RBAM_029040] or MetaCyc_GCM4_2779_MONOMER or MetaCyc_GCM4_2902_MONOMER

2. Isochorismate pyruvate-hydrolase, EC 3.3.2.1
   H2O + isochorismate(2-) <-> 2,3-dihydroxy-2,3-dihydrobenzoate + pyruvate  (intracellular)
   Genes: RBAM_RS14700 [RBAM_029020] or MetaCyc_GCM4_2900_MONOMER

3. 2,3-dihydro-2,3-dihydroxybenzoate:NAD+ oxidoreductase, EC 1.3.1.28
   H(+) + NADH(2-) + 2,3-dihydroxybenzoate <-> 2,3-dihydroxy-2,3-dihydrobenzoate + NAD(+)  (intracellular)
   Genes: RBAM_RS14715 [RBAM_029050] or MetaCyc_GCM4_2903_MONOMER